Fatty acid biosynthesis - Bradyrhizobium brasilense 5G1B
KEGG pathway baut00061
Organism: Bradyrhizobium brasilense 5G1B (Prokaryotes > Bacteria > Alphaproteobacteria > Bradyrhizobium)
Derived from the reference map by orthology, which does not show that the pathway is active here.
Class: Metabolism > Lipid metabolism

## Fatty acid biosynthesis, elongation (module M00083, complete in this genome)
Step 1: Acetyl-[acyl-carrier protein] + Malonyl-[acyl-carrier protein] => Acetoacetyl-[acp]. Acetyl-[acyl-carrier protein] + Malonyl-[acyl-carrier protein] <=> Acetoacetyl-[acp] + CO2 + Acyl-carrier protein (R04355, EC 2.3.1.179, 2.3.1.41). Catalysed by 3-oxoacyl-[acyl-carrier-protein] synthase I: fabB (QA635_00295); 3-oxoacyl-[acyl-carrier-protein] synthase II: fabF (QA635_10925), fabF (QA635_24420), QA635_25625, QA635_25630.
Step 2: Acetoacetyl-[acp] <=> (3R)-3-Hydroxybutanoyl-[acyl-carrier protein]. (3R)-3-Hydroxybutanoyl-[acyl-carrier protein] + NADP+ <=> Acetoacetyl-[acp] + NADPH + H+ (R04533, EC 1.1.1.100). Catalysed by 3-oxoacyl-[acyl-carrier protein] reductase: QA635_06145, fabG (QA635_24430), QA635_25720, QA635_26690, QA635_29960, QA635_30100, QA635_37475, QA635_37820, QA635_37825.
Step 3: (3R)-3-Hydroxybutanoyl-[acyl-carrier protein] <=> But-2-enoyl-[acyl-carrier protein]. (3R)-3-Hydroxybutanoyl-[acyl-carrier protein] <=> But-2-enoyl-[acyl-carrier protein] + H2O (R04428, EC 4.2.1.59). Catalysed by 3-hydroxyacyl-[acyl-carrier protein] dehydratase / trans-2-decenoyl-[acyl-carrier protein] isomerase: fabA (QA635_00300), fabA (QA635_17580); 3-hydroxyacyl-[acyl-carrier-protein] dehydratase: fabZ (QA635_21180), QA635_25620.
Step 4: But-2-enoyl-[acyl-carrier protein] <=> Butyryl-[acp]. Butyryl-[acp] + NAD+ <=> But-2-enoyl-[acyl-carrier protein] + NADH + H+ (R04429, EC 1.3.1.9). Catalysed by enoyl-[acyl-carrier protein] reductase / trans-2-enoyl-CoA reductase (NAD+): QA635_00290.
Step 5: Butyryl-[acp] + Malonyl-[acyl-carrier protein] => 3-Oxohexanoyl-[acp]. Butyryl-[acp] + Malonyl-[acyl-carrier protein] <=> 3-Oxohexanoyl-[acp] + CO2 + Acyl-carrier protein (R04952, EC 2.3.1.179, 2.3.1.41). Catalysed by 3-oxoacyl-[acyl-carrier-protein] synthase I: fabB; 3-oxoacyl-[acyl-carrier-protein] synthase II: fabF, QA635_25625, QA635_25630.
Step 6: 3-Oxohexanoyl-[acp] <=> (3R)-3-Hydroxyhexanoyl-[acyl-carrier protein]. (3R)-3-Hydroxyhexanoyl-[acyl-carrier protein] + NADP+ <=> 3-Oxohexanoyl-[acp] + NADPH + H+ (R04953, EC 1.1.1.100). Catalysed by 3-oxoacyl-[acyl-carrier protein] reductase: QA635_06145, fabG, QA635_25720, QA635_26690, QA635_29960, QA635_30100, QA635_37475, QA635_37820, QA635_37825.
Step 7: (3R)-3-Hydroxyhexanoyl-[acyl-carrier protein] <=> trans-Hex-2-enoyl-[acp]. (3R)-3-Hydroxyhexanoyl-[acyl-carrier protein] <=> trans-Hex-2-enoyl-[acp] + H2O (R04954, EC 4.2.1.59). Catalysed by 3-hydroxyacyl-[acyl-carrier protein] dehydratase / trans-2-decenoyl-[acyl-carrier protein] isomerase: fabA; 3-hydroxyacyl-[acyl-carrier-protein] dehydratase: fabZ, QA635_25620.
Step 8: trans-Hex-2-enoyl-[acp] <=> Hexanoyl-[acp]. Hexanoyl-[acp] + NAD+ <=> trans-Hex-2-enoyl-[acp] + NADH + H+ (R04955, EC 1.3.1.9). Catalysed by enoyl-[acyl-carrier protein] reductase / trans-2-enoyl-CoA reductase (NAD+): QA635_00290.
Step 9: Hexanoyl-[acp] + Malonyl-[acyl-carrier protein] => 3-Oxooctanoyl-[acp]. Hexanoyl-[acp] + Malonyl-[acyl-carrier protein] <=> 3-Oxooctanoyl-[acp] + CO2 + Acyl-carrier protein (R04957, EC 2.3.1.179, 2.3.1.41). Catalysed by 3-oxoacyl-[acyl-carrier-protein] synthase I: fabB; 3-oxoacyl-[acyl-carrier-protein] synthase II: fabF, QA635_25625, QA635_25630.
Step 10: 3-Oxooctanoyl-[acp] <=> (3R)-3-Hydroxyoctanoyl-[acyl-carrier protein]. (3R)-3-Hydroxyoctanoyl-[acyl-carrier protein] + NADP+ <=> 3-Oxooctanoyl-[acp] + NADPH + H+ (R04536, EC 1.1.1.100). Catalysed by 3-oxoacyl-[acyl-carrier protein] reductase: QA635_06145, fabG, QA635_25720, QA635_26690, QA635_29960, QA635_30100, QA635_37475, QA635_37820, QA635_37825.
Step 11: (3R)-3-Hydroxyoctanoyl-[acyl-carrier protein] <=> trans-Oct-2-enoyl-[acp]. (3R)-3-Hydroxyoctanoyl-[acyl-carrier protein] <=> trans-Oct-2-enoyl-[acp] + H2O (R04537, EC 4.2.1.59). Catalysed by 3-hydroxyacyl-[acyl-carrier protein] dehydratase / trans-2-decenoyl-[acyl-carrier protein] isomerase: fabA; 3-hydroxyacyl-[acyl-carrier-protein] dehydratase: fabZ, QA635_25620.
Step 12: trans-Oct-2-enoyl-[acp] <=> Octanoyl-[acp]. Octanoyl-[acp] + NAD+ <=> trans-Oct-2-enoyl-[acp] + NADH + H+ (R04958, EC 1.3.1.9). Catalysed by enoyl-[acyl-carrier protein] reductase / trans-2-enoyl-CoA reductase (NAD+): QA635_00290.
Step 13: Octanoyl-[acp] + Malonyl-[acyl-carrier protein] => 3-Oxodecanoyl-[acp]. Octanoyl-[acp] + Malonyl-[acyl-carrier protein] <=> 3-Oxodecanoyl-[acp] + CO2 + Acyl-carrier protein (R04960, EC 2.3.1.179, 2.3.1.41). Catalysed by 3-oxoacyl-[acyl-carrier-protein] synthase I: fabB; 3-oxoacyl-[acyl-carrier-protein] synthase II: fabF, QA635_25625, QA635_25630.
Step 14: 3-Oxodecanoyl-[acp] <=> (3R)-3-Hydroxydecanoyl-[acyl-carrier protein]. (3R)-3-Hydroxydecanoyl-[acyl-carrier protein] + NADP+ <=> 3-Oxodecanoyl-[acp] + NADPH (R04534, EC 1.1.1.100). Catalysed by 3-oxoacyl-[acyl-carrier protein] reductase: QA635_06145, fabG, QA635_25720, QA635_26690, QA635_29960, QA635_30100, QA635_37475, QA635_37820, QA635_37825.
Step 15: (3R)-3-Hydroxydecanoyl-[acyl-carrier protein] <=> trans-Dec-2-enoyl-[acp]. (3R)-3-Hydroxydecanoyl-[acyl-carrier protein] <=> trans-Dec-2-enoyl-[acp] + H2O (R04535, EC 4.2.1.59). Catalysed by 3-hydroxyacyl-[acyl-carrier protein] dehydratase / trans-2-decenoyl-[acyl-carrier protein] isomerase: fabA; 3-hydroxyacyl-[acyl-carrier-protein] dehydratase: fabZ, QA635_25620.
Step 16: trans-Dec-2-enoyl-[acp] <=> Decanoyl-[acp]. Decanoyl-[acp] + NAD+ <=> trans-Dec-2-enoyl-[acp] + NADH + H+ (R04961, EC 1.3.1.9). Catalysed by enoyl-[acyl-carrier protein] reductase / trans-2-enoyl-CoA reductase (NAD+): QA635_00290.
Step 17: Decanoyl-[acp] + Malonyl-[acyl-carrier protein] => 3-Oxododecanoyl-[acp]. Decanoyl-[acp] + Malonyl-[acyl-carrier protein] <=> 3-Oxododecanoyl-[acp] + CO2 + Acyl-carrier protein (R04963, EC 2.3.1.179, 2.3.1.41). Catalysed by 3-oxoacyl-[acyl-carrier-protein] synthase I: fabB; 3-oxoacyl-[acyl-carrier-protein] synthase II: fabF, QA635_25625, QA635_25630.
Step 18: 3-Oxododecanoyl-[acp] <=> (3R)-3-Hydroxydodecanoyl-[acyl-carrier protein]. (3R)-3-Hydroxydodecanoyl-[acyl-carrier protein] + NADP+ <=> 3-Oxododecanoyl-[acp] + NADPH + H+ (R04964, EC 1.1.1.100). Catalysed by 3-oxoacyl-[acyl-carrier protein] reductase: QA635_06145, fabG, QA635_25720, QA635_26690, QA635_29960, QA635_30100, QA635_37475, QA635_37820, QA635_37825.
Step 19: (3R)-3-Hydroxydodecanoyl-[acyl-carrier protein] <=> trans-Dodec-2-enoyl-[acp]. (3R)-3-Hydroxydodecanoyl-[acyl-carrier protein] <=> trans-Dodec-2-enoyl-[acp] + H2O (R04965, EC 4.2.1.59). Catalysed by 3-hydroxyacyl-[acyl-carrier protein] dehydratase / trans-2-decenoyl-[acyl-carrier protein] isomerase: fabA; 3-hydroxyacyl-[acyl-carrier-protein] dehydratase: fabZ, QA635_25620.
Step 20: trans-Dodec-2-enoyl-[acp] <=> Dodecanoyl-[acyl-carrier protein]. Dodecanoyl-[acyl-carrier protein] + NAD+ <=> trans-Dodec-2-enoyl-[acp] + NADH + H+ (R04724, EC 1.3.1.9). Catalysed by enoyl-[acyl-carrier protein] reductase / trans-2-enoyl-CoA reductase (NAD+): QA635_00290.
Step 21: Dodecanoyl-[acyl-carrier protein] + Malonyl-[acyl-carrier protein] => 3-Oxotetradecanoyl-[acp]. Dodecanoyl-[acyl-carrier protein] + Malonyl-[acyl-carrier protein] <=> 3-Oxotetradecanoyl-[acp] + CO2 + Acyl-carrier protein (R04726, EC 2.3.1.179, 2.3.1.41). Catalysed by 3-oxoacyl-[acyl-carrier-protein] synthase I: fabB; 3-oxoacyl-[acyl-carrier-protein] synthase II: fabF, QA635_25625, QA635_25630.
Step 22: 3-Oxotetradecanoyl-[acp] <=> (3R)-3-Hydroxytetradecanoyl-[acyl-carrier protein]. (3R)-3-Hydroxytetradecanoyl-[acyl-carrier protein] + NADP+ <=> 3-Oxotetradecanoyl-[acp] + NADPH + H+ (R04566, EC 1.1.1.100). Catalysed by 3-oxoacyl-[acyl-carrier protein] reductase: QA635_06145, fabG, QA635_25720, QA635_26690, QA635_29960, QA635_30100, QA635_37475, QA635_37820, QA635_37825.
Step 23: (3R)-3-Hydroxytetradecanoyl-[acyl-carrier protein] <=> trans-Tetradec-2-enoyl-[acp]. (3R)-3-Hydroxytetradecanoyl-[acyl-carrier protein] <=> trans-Tetradec-2-enoyl-[acp] + H2O (R04568, EC 4.2.1.59). Catalysed by 3-hydroxyacyl-[acyl-carrier protein] dehydratase / trans-2-decenoyl-[acyl-carrier protein] isomerase: fabA; 3-hydroxyacyl-[acyl-carrier-protein] dehydratase: fabZ, QA635_25620.
Step 24: trans-Tetradec-2-enoyl-[acp] <=> Tetradecanoyl-[acp]. Tetradecanoyl-[acp] + NAD+ <=> trans-Tetradec-2-enoyl-[acp] + NADH + H+ (R04966, EC 1.3.1.9). Catalysed by enoyl-[acyl-carrier protein] reductase / trans-2-enoyl-CoA reductase (NAD+): QA635_00290.
Step 25: Tetradecanoyl-[acp] + Malonyl-[acyl-carrier protein] => 3-Oxohexadecanoyl-[acp]. Tetradecanoyl-[acp] + Malonyl-[acyl-carrier protein] <=> 3-Oxohexadecanoyl-[acp] + CO2 + Acyl-carrier protein (R04968, EC 2.3.1.179, 2.3.1.41). Catalysed by 3-oxoacyl-[acyl-carrier-protein] synthase I: fabB; 3-oxoacyl-[acyl-carrier-protein] synthase II: fabF, QA635_25625, QA635_25630.
Step 26: 3-Oxohexadecanoyl-[acp] <=> (3R)-3-Hydroxypalmitoyl-[acyl-carrier protein]. (3R)-3-Hydroxypalmitoyl-[acyl-carrier protein] + NADP+ <=> 3-Oxohexadecanoyl-[acp] + NADPH + H+ (R04543, EC 1.1.1.100). Catalysed by 3-oxoacyl-[acyl-carrier protein] reductase: QA635_06145, fabG, QA635_25720, QA635_26690, QA635_29960, QA635_30100, QA635_37475, QA635_37820, QA635_37825.
Step 27: (3R)-3-Hydroxypalmitoyl-[acyl-carrier protein] <=> trans-Hexadec-2-enoyl-[acp]. (3R)-3-Hydroxypalmitoyl-[acyl-carrier protein] <=> trans-Hexadec-2-enoyl-[acp] + H2O (R04544, EC 4.2.1.59). Catalysed by 3-hydroxyacyl-[acyl-carrier protein] dehydratase / trans-2-decenoyl-[acyl-carrier protein] isomerase: fabA; 3-hydroxyacyl-[acyl-carrier-protein] dehydratase: fabZ, QA635_25620.
Step 28: trans-Hexadec-2-enoyl-[acp] <=> Hexadecanoyl-[acp]. Hexadecanoyl-[acp] + NAD+ <=> trans-Hexadec-2-enoyl-[acp] + NADH + H+ (R04969, EC 1.3.1.9). Catalysed by enoyl-[acyl-carrier protein] reductase / trans-2-enoyl-CoA reductase (NAD+): QA635_00290.

## Fatty acid biosynthesis, initiation (module M00082, complete in this genome)
Step 1: Acetyl-CoA <=> Malonyl-CoA. ATP + Acetyl-CoA + HCO3- <=> ADP + Orthophosphate + Malonyl-CoA (R00742, EC 6.4.1.2). Catalysed by acetyl-CoA carboxylase, biotin carboxylase subunit: accC (QA635_23600), QA635_26405; acetyl-CoA carboxylase carboxyl transferase subunit alpha: QA635_40615; acetyl-CoA carboxylase carboxyl transferase subunit beta: accD (QA635_00435); acetyl-CoA carboxylase biotin carboxyl carrier protein: accB (QA635_23595); acetyl-CoA/propionyl-CoA/long-chain acyl-CoA carboxylase, biotin carboxylase, biotin carboxyl carrier protein: QA635_32140.
Step 2: Malonyl-CoA => Malonyl-[acyl-carrier protein]. Malonyl-CoA + Acyl-carrier protein <=> CoA + Malonyl-[acyl-carrier protein] (R01626, EC 2.3.1.39). Catalysed by [acyl-carrier-protein] S-malonyltransferase: fabD (QA635_24435).
Step 3: From the substrate of step 1: Acetyl-CoA => Acetyl-[acyl-carrier protein]. Reaction R01624. No gene is listed for this step.
Step 4: Acetyl-[acyl-carrier protein] + Malonyl-[acyl-carrier protein] => Acetoacetyl-[acp]. Reaction R04355 (fabB, fabF, QA635_25625, QA635_25630), as in step 1 of module M00083.
- Alternative to steps 3-4: Acetyl-CoA + Malonyl-[acyl-carrier protein] => Acetoacetyl-[acp]. Acetyl-CoA + Malonyl-[acyl-carrier protein] <=> Acetoacetyl-[acp] + CoA + CO2 (R10707, EC 2.3.1.180). Catalysed by 3-oxoacyl-[acyl-carrier-protein] synthase III: QA635_20460.

## Further reactions
- Hexadecanoic acid => Palmitoyl-CoA. ATP + Hexadecanoic acid + CoA <=> AMP + Palmitoyl-CoA + Diphosphate (R01280, EC 6.2.1.3). Catalysed by long-chain-fatty-acid---CoA ligase: QA635_03155, QA635_03205, QA635_05700, QA635_07685, QA635_11010, QA635_15675, QA635_25105, QA635_25390, QA635_25745, QA635_26300, QA635_28755, QA635_31245, QA635_31310, QA635_33095, QA635_37660, pimA (QA635_39270), QA635_39795.
- Acyl-[acyl-carrier protein] + Malonyl-[acyl-carrier protein] => 3-Oxoacyl-[acyl-carrier protein]. Acyl-[acyl-carrier protein] + Malonyl-[acyl-carrier protein] <=> 3-Oxoacyl-[acyl-carrier protein] + CO2 + Acyl-carrier protein (R02768, EC 2.3.1.179, 2.3.1.41). Catalysed by 3-oxoacyl-[acyl-carrier-protein] synthase I: fabB; 3-oxoacyl-[acyl-carrier-protein] synthase II: fabF, QA635_25625, QA635_25630.
- 3-Oxoacyl-[acyl-carrier protein] <=> (3R)-3-Hydroxyacyl-[acyl-carrier protein]. (3R)-3-Hydroxyacyl-[acyl-carrier protein] + NADP+ <=> 3-Oxoacyl-[acyl-carrier protein] + NADPH + H+ (R02767, EC 1.1.1.100). Catalysed by 3-oxoacyl-[acyl-carrier protein] reductase: QA635_06145, fabG, QA635_25720, QA635_26690, QA635_29960, QA635_30100, QA635_37475, QA635_37820, QA635_37825.
- (3R)-3-Hydroxyacyl-[acyl-carrier protein] <=> trans-2,3-Dehydroacyl-[acyl-carrier protein]. (3R)-3-Hydroxyacyl-[acyl-carrier protein] <=> trans-2,3-Dehydroacyl-[acyl-carrier protein] + H2O (R10208, EC 4.2.1.59). Catalysed by 3-hydroxyacyl-[acyl-carrier protein] dehydratase / trans-2-decenoyl-[acyl-carrier protein] isomerase: fabA; 3-hydroxyacyl-[acyl-carrier-protein] dehydratase: fabZ, QA635_25620.
- trans-2,3-Dehydroacyl-[acyl-carrier protein] <=> Acyl-[acyl-carrier protein]. Acyl-[acyl-carrier protein] + NAD+ <=> trans-2,3-Dehydroacyl-[acyl-carrier protein] + NADH + H+ (R01403, EC 1.3.1.9). Catalysed by enoyl-[acyl-carrier protein] reductase / trans-2-enoyl-CoA reductase (NAD+): QA635_00290.
- Hexadecanoyl-[acp] + Malonyl-[acyl-carrier protein] => 3-Oxostearoyl-[acp]. Hexadecanoyl-[acp] + Malonyl-[acyl-carrier protein] <=> 3-Oxostearoyl-[acp] + Acyl-carrier protein + CO2 (R07762, EC 2.3.1.179, 2.3.1.41). Catalysed by 3-oxoacyl-[acyl-carrier-protein] synthase I: fabB; 3-oxoacyl-[acyl-carrier-protein] synthase II: fabF, QA635_25625, QA635_25630.
- 3-Oxostearoyl-[acp] <=> (3R)-3-Hydroxyoctadecanoyl-[acyl-carrier protein]. 3-Oxostearoyl-[acp] + NADPH + H+ <=> (3R)-3-Hydroxyoctadecanoyl-[acyl-carrier protein] + NADP+ (R07763, EC 1.1.1.100). Catalysed by 3-oxoacyl-[acyl-carrier protein] reductase: QA635_06145, fabG, QA635_25720, QA635_26690, QA635_29960, QA635_30100, QA635_37475, QA635_37820, QA635_37825.
- (3R)-3-Hydroxyoctadecanoyl-[acyl-carrier protein] <=> (2E)-Octadecenoyl-[acp]. (3R)-3-Hydroxyoctadecanoyl-[acyl-carrier protein] <=> (2E)-Octadecenoyl-[acp] + H2O (R07764, EC 2.3.1.-, 4.2.1.-). Catalysed by 3-hydroxyacyl-[acyl-carrier-protein] dehydratase: fabZ, QA635_25620.
- trans-Dec-2-enoyl-[acp] <=> cis-Dec-3-enoyl-[acp] (R07639, EC 5.3.3.14). Catalysed by 3-hydroxyacyl-[acyl-carrier protein] dehydratase / trans-2-decenoyl-[acyl-carrier protein] isomerase: fabA.
- Long-chain fatty acid => Long-chain acyl-CoA. ATP + Long-chain fatty acid + CoA <=> AMP + Diphosphate + Long-chain acyl-CoA (R00390, EC 6.2.1.3). Catalysed by long-chain-fatty-acid---CoA ligase: QA635_03155, QA635_03205, QA635_05700, QA635_07685, QA635_11010, QA635_15675, QA635_25105, QA635_25390, QA635_25745, QA635_26300, QA635_28755, QA635_31245, QA635_31310, QA635_33095, QA635_37660, pimA, QA635_39795.

## Other genes on the map
- QA635_24425: acyl carrier protein [K02078]

## Compounds on the reference map, across all species
Acetyl-CoA; Malonyl-CoA; Palmitoyl-CoA; Acyl-[acyl-carrier protein]; Acyl-carrier protein; Hexadecanoic acid; Malonate; Long-chain fatty acid; 3-Oxoacyl-[acyl-carrier protein]; trans-2,3-Dehydroacyl-[acyl-carrier protein]; (9Z)-Octadecenoic acid; Oleoyl-[acyl-carrier protein]; Malonyl-[acyl-carrier protein]; (3R)-3-Hydroxyacyl-[acyl-carrier protein]; Octadecanoic acid; Decanoic acid; Dodecanoic acid; Long-chain acyl-CoA; Acetyl-[acyl-carrier protein]; Octadecanoyl-[acyl-carrier protein]; cis-Dec-3-enoyl-[acp]; But-2-enoyl-[acyl-carrier protein]; (3R)-3-Hydroxybutanoyl-[acyl-carrier protein]; (3R)-3-Hydroxydecanoyl-[acyl-carrier protein]; (3R)-3-Hydroxyoctanoyl-[acyl-carrier protein]; (3R)-3-Hydroxypalmitoyl-[acyl-carrier protein]; (3R)-3-Hydroxytetradecanoyl-[acyl-carrier protein]; Dodecanoyl-[acyl-carrier protein]; Acetoacetyl-[acp]; Butyryl-[acp]; 3-Oxohexanoyl-[acp]; (3R)-3-Hydroxyhexanoyl-[acyl-carrier protein]; trans-Hex-2-enoyl-[acp]; Hexanoyl-[acp]; 3-Oxooctanoyl-[acp]; trans-Oct-2-enoyl-[acp]; Octanoyl-[acp]; 3-Oxodecanoyl-[acp]; trans-Dec-2-enoyl-[acp]; Decanoyl-[acp]; 3-Oxododecanoyl-[acp]; (3R)-3-Hydroxydodecanoyl-[acyl-carrier protein]; trans-Dodec-2-enoyl-[acp]; 3-Oxotetradecanoyl-[acp]; trans-Tetradec-2-enoyl-[acp]; Tetradecanoyl-[acp]; 3-Oxohexadecanoyl-[acp]; trans-Hexadec-2-enoyl-[acp]; Hexadecanoyl-[acp]; Octanoic acid; Tetradecanoic acid; (9Z)-Hexadecenoic acid; 3-Oxostearoyl-[acp]; (3R)-3-Hydroxyoctadecanoyl-[acyl-carrier protein]; (2E)-Octadecenoyl-[acp]; Hexadecenoyl-[acyl-carrier protein]; Long-chain acyl-[acyl-carrier protein]; n-7 Unsaturated acyl-[acyl-carrier protein]

## Modules complete in this genome
- beta-Oxidation, acyl-CoA synthesis (M00086)
- Fatty acid biosynthesis, initiation (M00082)
- Fatty acid biosynthesis, elongation (M00083)

## Related pathways
- Citrate cycle (TCA cycle); Fatty acid degradation; Mycolic acid biosynthesis; beta-Alanine metabolism; Glycerolipid metabolism; Glycerophospholipid metabolism; Pyruvate metabolism; Lipoic acid metabolism
